One subsystem of ecModel (SysBioChalmers/EnzymeConstrained_humanModels), a genome-scale metabolic model of Homo sapiens: 297 reactions and 38 genes (part 1 of 2).

reaction | equation | compartment | EC | gene rule | PMID
(arm) | glycerol + NADP+ -> pmet_HMR_0458 | mitochondria | - | AKR1B1 or AKR1A1 or ADH5 or AKR1B10 | -
(No1) | 1.9425e-06 prot_P15121 [extracellular] + pmet_HMR_0458 [mitochondria] -> glyceraldehyde [mitochondria] + H+ [mitochondria] + NADPH [mitochondria] | several | - | AKR1B1 | -
(arm) | glyceraldehyde + H2O + NAD+ -> pmet_HMR_0459 | mitochondria | - | ALDH3A2 or ALDH2 or ALDH1B1 or ALDH9A1 or ALDH7A1 | -
(No1) | 7.9365e-05 prot_P51648 [extracellular] + pmet_HMR_0459 [mitochondria] -> glycerate [mitochondria] + 2 H+ [mitochondria] + NADH [mitochondria] | several | - | ALDH3A2 | -
(No2) | 7.9365e-05 prot_P05091 [extracellular] + pmet_HMR_0459 [mitochondria] -> glycerate [mitochondria] + 2 H+ [mitochondria] + NADH [mitochondria] | several | - | ALDH2 | -
(No3) | 7.9365e-05 prot_P30837 [extracellular] + pmet_HMR_0459 [mitochondria] -> glycerate [mitochondria] + 2 H+ [mitochondria] + NADH [mitochondria] | several | - | ALDH1B1 | -
(No4) | 7.9365e-05 prot_P49189 [extracellular] + pmet_HMR_0459 [mitochondria] -> glycerate [mitochondria] + 2 H+ [mitochondria] + NADH [mitochondria] | several | - | ALDH9A1 | -
(No5) | 7.9365e-05 prot_P49419 [extracellular] + pmet_HMR_0459 [mitochondria] -> glycerate [mitochondria] + 2 H+ [mitochondria] + NADH [mitochondria] | several | - | ALDH7A1 | -
(No2) | 0.0098155 prot_P14550 [extracellular] + pmet_HMR_0458 [mitochondria] -> glyceraldehyde [mitochondria] + H+ [mitochondria] + NADPH [mitochondria] | several | - | AKR1A1 | -
(No3) | 9.812e-07 prot_P11766 [extracellular] + pmet_HMR_0458 [mitochondria] -> glyceraldehyde [mitochondria] + H+ [mitochondria] + NADPH [mitochondria] | several | - | ADH5 | -
(No4) | 1.1067e-06 prot_O60218 [extracellular] + pmet_HMR_0458 [mitochondria] -> glyceraldehyde [mitochondria] + H+ [mitochondria] + NADPH [mitochondria] | several | - | AKR1B10 | -
(arm) | lauroyl-CoA + sn-glycerol-3-phosphate -> pmet_HMR_0486 | cytosol | - | GPAM or GPAT3 or GPAT4 | -
(No1) | pmet_HMR_0486 [cytosol] + 0.0030259 prot_Q9HCL2 [extracellular] -> 1-acylglycerol-3P-laur [cytosol] + CoA [cytosol] | several | - | GPAM | -
(No2) | pmet_HMR_0486 [cytosol] + 0.0030259 prot_Q53EU6 [extracellular] -> 1-acylglycerol-3P-laur [cytosol] + CoA [cytosol] | several | - | GPAT3 | -
(No3) | pmet_HMR_0486 [cytosol] + 0.0030259 prot_Q86UL3 [extracellular] -> 1-acylglycerol-3P-laur [cytosol] + CoA [cytosol] | several | - | GPAT4 | -
(arm) | sn-glycerol-3-phosphate + tridecanoyl-CoA -> pmet_HMR_0487 | cytosol | - | GPAM or GPAT3 or GPAT4 | -
(No1) | 0.0030259 prot_Q9HCL2 [extracellular] + pmet_HMR_0487 [cytosol] -> 1-acylglycerol-3P-tridec [cytosol] + CoA [cytosol] | several | - | GPAM | -
(No2) | 0.0030259 prot_Q53EU6 [extracellular] + pmet_HMR_0487 [cytosol] -> 1-acylglycerol-3P-tridec [cytosol] + CoA [cytosol] | several | - | GPAT3 | -
(No3) | 0.0030259 prot_Q86UL3 [extracellular] + pmet_HMR_0487 [cytosol] -> 1-acylglycerol-3P-tridec [cytosol] + CoA [cytosol] | several | - | GPAT4 | -
(arm) | myristoyl-CoA + sn-glycerol-3-phosphate -> pmet_HMR_0488 | cytosol | - | GPAM or GPAT3 or GPAT4 | -
(No1) | 0.0030259 prot_Q9HCL2 [extracellular] + pmet_HMR_0488 [cytosol] -> 1-acylglycerol-3P-myrist [cytosol] + CoA [cytosol] | several | - | GPAM | -
(No2) | 0.0030259 prot_Q53EU6 [extracellular] + pmet_HMR_0488 [cytosol] -> 1-acylglycerol-3P-myrist [cytosol] + CoA [cytosol] | several | - | GPAT3 | -
(No3) | 0.0030259 prot_Q86UL3 [extracellular] + pmet_HMR_0488 [cytosol] -> 1-acylglycerol-3P-myrist [cytosol] + CoA [cytosol] | several | - | GPAT4 | -
(arm) | (9E)-tetradecenoyl-CoA + sn-glycerol-3-phosphate -> pmet_HMR_0489 | cytosol | - | GPAM or GPAT3 or GPAT4 | -
(No1) | 0.0030259 prot_Q9HCL2 [extracellular] + pmet_HMR_0489 [cytosol] -> 1-acylglycerol-3P-9-tetrade [cytosol] + CoA [cytosol] | several | - | GPAM | -
(No2) | 0.0030259 prot_Q53EU6 [extracellular] + pmet_HMR_0489 [cytosol] -> 1-acylglycerol-3P-9-tetrade [cytosol] + CoA [cytosol] | several | - | GPAT3 | -
(No3) | 0.0030259 prot_Q86UL3 [extracellular] + pmet_HMR_0489 [cytosol] -> 1-acylglycerol-3P-9-tetrade [cytosol] + CoA [cytosol] | several | - | GPAT4 | -
(arm) | (7Z)-tetradecenoyl-CoA + 2 H+ + sn-glycerol-3-phosphate -> pmet_HMR_0490 | cytosol | - | GPAM or GPAT3 or GPAT4 | -
(No1) | 0.0030259 prot_Q9HCL2 [extracellular] + pmet_HMR_0490 [cytosol] -> 1-acylglycerol-3P-7-tetrade [cytosol] + CoA [cytosol] | several | - | GPAM | -
(No2) | 0.0030259 prot_Q53EU6 [extracellular] + pmet_HMR_0490 [cytosol] -> 1-acylglycerol-3P-7-tetrade [cytosol] + CoA [cytosol] | several | - | GPAT3 | -
(No3) | 0.0030259 prot_Q86UL3 [extracellular] + pmet_HMR_0490 [cytosol] -> 1-acylglycerol-3P-7-tetrade [cytosol] + CoA [cytosol] | several | - | GPAT4 | -
(arm) | 5-tetradecenoyl-CoA + sn-glycerol-3-phosphate -> pmet_HMR_0491 | cytosol | - | GPAM or GPAT3 or GPAT4 | -
(No1) | 0.0030259 prot_Q9HCL2 [extracellular] + pmet_HMR_0491 [cytosol] -> 1-acylglycerol-3P-5-tetrade [cytosol] + CoA [cytosol] | several | - | GPAM | -
(No2) | 0.0030259 prot_Q53EU6 [extracellular] + pmet_HMR_0491 [cytosol] -> 1-acylglycerol-3P-5-tetrade [cytosol] + CoA [cytosol] | several | - | GPAT3 | -
(No3) | 0.0030259 prot_Q86UL3 [extracellular] + pmet_HMR_0491 [cytosol] -> 1-acylglycerol-3P-5-tetrade [cytosol] + CoA [cytosol] | several | - | GPAT4 | -
(arm) | pentadecanoyl-CoA + sn-glycerol-3-phosphate -> pmet_HMR_0492 | cytosol | - | GPAM or GPAT3 or GPAT4 | -
(No1) | 0.0030259 prot_Q9HCL2 [extracellular] + pmet_HMR_0492 [cytosol] -> 1-acylglycerol-3P-pentade [cytosol] + CoA [cytosol] | several | - | GPAM | -
(No2) | 0.0030259 prot_Q53EU6 [extracellular] + pmet_HMR_0492 [cytosol] -> 1-acylglycerol-3P-pentade [cytosol] + CoA [cytosol] | several | - | GPAT3 | -
(No3) | 0.0030259 prot_Q86UL3 [extracellular] + pmet_HMR_0492 [cytosol] -> 1-acylglycerol-3P-pentade [cytosol] + CoA [cytosol] | several | - | GPAT4 | -
(arm) | palmitoyl-CoA + sn-glycerol-3-phosphate -> pmet_HMR_0493 | cytosol | - | GPAM or GPAT3 or GPAT4 | -
(No1) | 0.0030259 prot_Q9HCL2 [extracellular] + pmet_HMR_0493 [cytosol] -> 1-acylglycerol-3P-palm [cytosol] + CoA [cytosol] | several | - | GPAM | -
(No2) | 0.0030259 prot_Q53EU6 [extracellular] + pmet_HMR_0493 [cytosol] -> 1-acylglycerol-3P-palm [cytosol] + CoA [cytosol] | several | - | GPAT3 | -
(No3) | 0.0030259 prot_Q86UL3 [extracellular] + pmet_HMR_0493 [cytosol] -> 1-acylglycerol-3P-palm [cytosol] + CoA [cytosol] | several | - | GPAT4 | -
(arm) | palmitoleoyl-CoA + sn-glycerol-3-phosphate -> pmet_HMR_0494 | cytosol | - | GPAM or GPAT3 or GPAT4 | -
(No1) | 0.0030259 prot_Q9HCL2 [extracellular] + pmet_HMR_0494 [cytosol] -> 1-acylglycerol-3P-palmn [cytosol] + CoA [cytosol] | several | - | GPAM | -
(No2) | 0.0030259 prot_Q53EU6 [extracellular] + pmet_HMR_0494 [cytosol] -> 1-acylglycerol-3P-palmn [cytosol] + CoA [cytosol] | several | - | GPAT3 | -
(No3) | 0.0030259 prot_Q86UL3 [extracellular] + pmet_HMR_0494 [cytosol] -> 1-acylglycerol-3P-palmn [cytosol] + CoA [cytosol] | several | - | GPAT4 | -
(arm) | 7-hexadecenoyl-CoA + sn-glycerol-3-phosphate -> pmet_HMR_0495 | cytosol | - | GPAM or GPAT3 or GPAT4 | -
(No1) | 0.0030259 prot_Q9HCL2 [extracellular] + pmet_HMR_0495 [cytosol] -> 1-acylglycerol-3P-7-hexade [cytosol] + CoA [cytosol] | several | - | GPAM | -
(No2) | 0.0030259 prot_Q53EU6 [extracellular] + pmet_HMR_0495 [cytosol] -> 1-acylglycerol-3P-7-hexade [cytosol] + CoA [cytosol] | several | - | GPAT3 | -
(No3) | 0.0030259 prot_Q86UL3 [extracellular] + pmet_HMR_0495 [cytosol] -> 1-acylglycerol-3P-7-hexade [cytosol] + CoA [cytosol] | several | - | GPAT4 | -
(arm) | heptadecanoyl-CoA + sn-glycerol-3-phosphate -> pmet_HMR_0496 | cytosol | - | GPAM or GPAT3 or GPAT4 | -
(No1) | 0.0030259 prot_Q9HCL2 [extracellular] + pmet_HMR_0496 [cytosol] -> 1-acylglycerol-3P-heptade [cytosol] + CoA [cytosol] | several | - | GPAM | -
(No2) | 0.0030259 prot_Q53EU6 [extracellular] + pmet_HMR_0496 [cytosol] -> 1-acylglycerol-3P-heptade [cytosol] + CoA [cytosol] | several | - | GPAT3 | -
(No3) | 0.0030259 prot_Q86UL3 [extracellular] + pmet_HMR_0496 [cytosol] -> 1-acylglycerol-3P-heptade [cytosol] + CoA [cytosol] | several | - | GPAT4 | -
(arm) | (10Z)-heptadecenoyl-CoA + sn-glycerol-3-phosphate -> pmet_HMR_0497 | cytosol | - | GPAM or GPAT3 or GPAT4 | -
(No1) | 0.0030259 prot_Q9HCL2 [extracellular] + pmet_HMR_0497 [cytosol] -> 1-acylglycerol-3P-10-heptade [cytosol] + CoA [cytosol] | several | - | GPAM | -
(No2) | 0.0030259 prot_Q53EU6 [extracellular] + pmet_HMR_0497 [cytosol] -> 1-acylglycerol-3P-10-heptade [cytosol] + CoA [cytosol] | several | - | GPAT3 | -
(No3) | 0.0030259 prot_Q86UL3 [extracellular] + pmet_HMR_0497 [cytosol] -> 1-acylglycerol-3P-10-heptade [cytosol] + CoA [cytosol] | several | - | GPAT4 | -
(arm) | 9-heptadecenoyl-CoA + sn-glycerol-3-phosphate -> pmet_HMR_0498 | cytosol | - | GPAM or GPAT3 or GPAT4 | -
(No1) | 0.0030259 prot_Q9HCL2 [extracellular] + pmet_HMR_0498 [cytosol] -> 1-acylglycerol-3P-9-heptade [cytosol] + CoA [cytosol] | several | - | GPAM | -
(No2) | 0.0030259 prot_Q53EU6 [extracellular] + pmet_HMR_0498 [cytosol] -> 1-acylglycerol-3P-9-heptade [cytosol] + CoA [cytosol] | several | - | GPAT3 | -
(No3) | 0.0030259 prot_Q86UL3 [extracellular] + pmet_HMR_0498 [cytosol] -> 1-acylglycerol-3P-9-heptade [cytosol] + CoA [cytosol] | several | - | GPAT4 | -
(arm) | sn-glycerol-3-phosphate + stearoyl-CoA -> pmet_HMR_0499 | cytosol | - | GPAM or GPAT3 or GPAT4 | -
(No1) | 0.0030259 prot_Q9HCL2 [extracellular] + pmet_HMR_0499 [cytosol] -> 1-acylglycerol-3P-stea [cytosol] + CoA [cytosol] | several | - | GPAM | -
(No2) | 0.0030259 prot_Q53EU6 [extracellular] + pmet_HMR_0499 [cytosol] -> 1-acylglycerol-3P-stea [cytosol] + CoA [cytosol] | several | - | GPAT3 | -
(No3) | 0.0030259 prot_Q86UL3 [extracellular] + pmet_HMR_0499 [cytosol] -> 1-acylglycerol-3P-stea [cytosol] + CoA [cytosol] | several | - | GPAT4 | -
(arm) | (13Z)-octadecenoyl-CoA + sn-glycerol-3-phosphate -> pmet_HMR_0500 | cytosol | - | GPAM or GPAT3 or GPAT4 | -
(No1) | 0.0030259 prot_Q9HCL2 [extracellular] + pmet_HMR_0500 [cytosol] -> 1-acylglycerol-3P-13-octade [cytosol] + CoA [cytosol] | several | - | GPAM | -
(No2) | 0.0030259 prot_Q53EU6 [extracellular] + pmet_HMR_0500 [cytosol] -> 1-acylglycerol-3P-13-octade [cytosol] + CoA [cytosol] | several | - | GPAT3 | -
(No3) | 0.0030259 prot_Q86UL3 [extracellular] + pmet_HMR_0500 [cytosol] -> 1-acylglycerol-3P-13-octade [cytosol] + CoA [cytosol] | several | - | GPAT4 | -
(arm) | cis-vaccenoyl-CoA + sn-glycerol-3-phosphate -> pmet_HMR_0501 | cytosol | - | GPAM or GPAT3 or GPAT4 | -
(No1) | 0.0030259 prot_Q9HCL2 [extracellular] + pmet_HMR_0501 [cytosol] -> 1-acylglycerol-3P-cis-vac [cytosol] + CoA [cytosol] | several | - | GPAM | -
(No2) | 0.0030259 prot_Q53EU6 [extracellular] + pmet_HMR_0501 [cytosol] -> 1-acylglycerol-3P-cis-vac [cytosol] + CoA [cytosol] | several | - | GPAT3 | -
(No3) | 0.0030259 prot_Q86UL3 [extracellular] + pmet_HMR_0501 [cytosol] -> 1-acylglycerol-3P-cis-vac [cytosol] + CoA [cytosol] | several | - | GPAT4 | -
(arm) | oleoyl-CoA + sn-glycerol-3-phosphate -> pmet_HMR_0502 | cytosol | - | GPAM or GPAT3 or GPAT4 | -
(No1) | 0.0030259 prot_Q9HCL2 [extracellular] + pmet_HMR_0502 [cytosol] -> 1-acylglycerol-3P-ol [cytosol] + CoA [cytosol] | several | - | GPAM | -
(No2) | 0.0030259 prot_Q53EU6 [extracellular] + pmet_HMR_0502 [cytosol] -> 1-acylglycerol-3P-ol [cytosol] + CoA [cytosol] | several | - | GPAT3 | -
(No3) | 0.0030259 prot_Q86UL3 [extracellular] + pmet_HMR_0502 [cytosol] -> 1-acylglycerol-3P-ol [cytosol] + CoA [cytosol] | several | - | GPAT4 | -
(arm) | (9E)-octadecenoyl-CoA + sn-glycerol-3-phosphate -> pmet_HMR_0503 | cytosol | - | GPAM or GPAT3 or GPAT4 | -
(No1) | 0.0030259 prot_Q9HCL2 [extracellular] + pmet_HMR_0503 [cytosol] -> 1-acylglycerol-3P-9-octade [cytosol] + CoA [cytosol] | several | - | GPAM | -
(No2) | 0.0030259 prot_Q53EU6 [extracellular] + pmet_HMR_0503 [cytosol] -> 1-acylglycerol-3P-9-octade [cytosol] + CoA [cytosol] | several | - | GPAT3 | -
(No3) | 0.0030259 prot_Q86UL3 [extracellular] + pmet_HMR_0503 [cytosol] -> 1-acylglycerol-3P-9-octade [cytosol] + CoA [cytosol] | several | - | GPAT4 | -
(arm) | (7Z)-octadecenoyl-CoA + sn-glycerol-3-phosphate -> pmet_HMR_0504 | cytosol | - | GPAM or GPAT3 or GPAT4 | -
(No1) | 0.0030259 prot_Q9HCL2 [extracellular] + pmet_HMR_0504 [cytosol] -> 1-acylglycerol-3P-7-octade [cytosol] + CoA [cytosol] | several | - | GPAM | -
(No2) | 0.0030259 prot_Q53EU6 [extracellular] + pmet_HMR_0504 [cytosol] -> 1-acylglycerol-3P-7-octade [cytosol] + CoA [cytosol] | several | - | GPAT3 | -
(No3) | 0.0030259 prot_Q86UL3 [extracellular] + pmet_HMR_0504 [cytosol] -> 1-acylglycerol-3P-7-octade [cytosol] + CoA [cytosol] | several | - | GPAT4 | -
(arm) | (6Z,9Z)-octadecadienoyl-CoA + sn-glycerol-3-phosphate -> pmet_HMR_0505 | cytosol | - | GPAM or GPAT3 or GPAT4 | -
(No1) | 0.0030259 prot_Q9HCL2 [extracellular] + pmet_HMR_0505 [cytosol] -> 1-acylglycerol-3P-6,9-octa [cytosol] + CoA [cytosol] | several | - | GPAM | -
(No2) | 0.0030259 prot_Q53EU6 [extracellular] + pmet_HMR_0505 [cytosol] -> 1-acylglycerol-3P-6,9-octa [cytosol] + CoA [cytosol] | several | - | GPAT3 | -
(No3) | 0.0030259 prot_Q86UL3 [extracellular] + pmet_HMR_0505 [cytosol] -> 1-acylglycerol-3P-6,9-octa [cytosol] + CoA [cytosol] | several | - | GPAT4 | -
(arm) | nonadecanoyl-CoA + sn-glycerol-3-phosphate -> pmet_HMR_0506 | cytosol | - | GPAM or GPAT3 or GPAT4 | -
(No1) | 0.0030259 prot_Q9HCL2 [extracellular] + pmet_HMR_0506 [cytosol] -> 1-acylglycerol-3P-nanode [cytosol] + CoA [cytosol] | several | - | GPAM | -
(No2) | 0.0030259 prot_Q53EU6 [extracellular] + pmet_HMR_0506 [cytosol] -> 1-acylglycerol-3P-nanode [cytosol] + CoA [cytosol] | several | - | GPAT3 | -
(No3) | 0.0030259 prot_Q86UL3 [extracellular] + pmet_HMR_0506 [cytosol] -> 1-acylglycerol-3P-nanode [cytosol] + CoA [cytosol] | several | - | GPAT4 | -
(arm) | eicosanoyl-CoA + sn-glycerol-3-phosphate -> pmet_HMR_0507 | cytosol | - | GPAM or GPAT3 or GPAT4 | -
(No1) | 0.0030259 prot_Q9HCL2 [extracellular] + pmet_HMR_0507 [cytosol] -> 1-acylglycerol-3P-eico [cytosol] + CoA [cytosol] | several | - | GPAM | -
(No2) | 0.0030259 prot_Q53EU6 [extracellular] + pmet_HMR_0507 [cytosol] -> 1-acylglycerol-3P-eico [cytosol] + CoA [cytosol] | several | - | GPAT3 | -
(No3) | 0.0030259 prot_Q86UL3 [extracellular] + pmet_HMR_0507 [cytosol] -> 1-acylglycerol-3P-eico [cytosol] + CoA [cytosol] | several | - | GPAT4 | -
(arm) | (13Z)-eicosenoyl-CoA + sn-glycerol-3-phosphate -> pmet_HMR_0508 | cytosol | - | GPAM or GPAT3 or GPAT4 | -
(No1) | 0.0030259 prot_Q9HCL2 [extracellular] + pmet_HMR_0508 [cytosol] -> 1-acylglycerol-3P-13-eicose [cytosol] + CoA [cytosol] | several | - | GPAM | -
(No2) | 0.0030259 prot_Q53EU6 [extracellular] + pmet_HMR_0508 [cytosol] -> 1-acylglycerol-3P-13-eicose [cytosol] + CoA [cytosol] | several | - | GPAT3 | -
(No3) | 0.0030259 prot_Q86UL3 [extracellular] + pmet_HMR_0508 [cytosol] -> 1-acylglycerol-3P-13-eicose [cytosol] + CoA [cytosol] | several | - | GPAT4 | -
(arm) | (11Z)-eicosenoyl-CoA + sn-glycerol-3-phosphate -> pmet_HMR_0509 | cytosol | - | GPAM or GPAT3 or GPAT4 | -
(No1) | 0.0030259 prot_Q9HCL2 [extracellular] + pmet_HMR_0509 [cytosol] -> 1-acylglycerol-3P-11-eico [cytosol] + CoA [cytosol] | several | - | GPAM | -
(No2) | 0.0030259 prot_Q53EU6 [extracellular] + pmet_HMR_0509 [cytosol] -> 1-acylglycerol-3P-11-eico [cytosol] + CoA [cytosol] | several | - | GPAT3 | -
(No3) | 0.0030259 prot_Q86UL3 [extracellular] + pmet_HMR_0509 [cytosol] -> 1-acylglycerol-3P-11-eico [cytosol] + CoA [cytosol] | several | - | GPAT4 | -
(arm) | 9-eicosenoyl-CoA + sn-glycerol-3-phosphate -> pmet_HMR_0510 | cytosol | - | GPAM or GPAT3 or GPAT4 | -
(No1) | 0.0030259 prot_Q9HCL2 [extracellular] + pmet_HMR_0510 [cytosol] -> 1-acylglycerol-3P-9-eicose [cytosol] + CoA [cytosol] | several | - | GPAM | -
(No2) | 0.0030259 prot_Q53EU6 [extracellular] + pmet_HMR_0510 [cytosol] -> 1-acylglycerol-3P-9-eicose [cytosol] + CoA [cytosol] | several | - | GPAT3 | -
(No3) | 0.0030259 prot_Q86UL3 [extracellular] + pmet_HMR_0510 [cytosol] -> 1-acylglycerol-3P-9-eicose [cytosol] + CoA [cytosol] | several | - | GPAT4 | -
(arm) | (8Z,11Z)-eicosadienoyl-CoA + sn-glycerol-3-phosphate -> pmet_HMR_0511 | cytosol | - | GPAM or GPAT3 or GPAT4 | -
(No1) | 0.0030259 prot_Q9HCL2 [extracellular] + pmet_HMR_0511 [cytosol] -> 1-acylglycerol-3P-8,11-eico [cytosol] + CoA [cytosol] | several | - | GPAM | -
(No2) | 0.0030259 prot_Q53EU6 [extracellular] + pmet_HMR_0511 [cytosol] -> 1-acylglycerol-3P-8,11-eico [cytosol] + CoA [cytosol] | several | - | GPAT3 | -
(No3) | 0.0030259 prot_Q86UL3 [extracellular] + pmet_HMR_0511 [cytosol] -> 1-acylglycerol-3P-8,11-eico [cytosol] + CoA [cytosol] | several | - | GPAT4 | -
(arm) | (5Z,8Z,11Z)-eicosatrienoyl-CoA + sn-glycerol-3-phosphate -> pmet_HMR_0512 | cytosol | - | GPAM or GPAT3 or GPAT4 | -
(No1) | 0.0030259 prot_Q9HCL2 [extracellular] + pmet_HMR_0512 [cytosol] -> 1-acylglycerol-3P-5,8,11-eico [cytosol] + CoA [cytosol] | several | - | GPAM | -
(No2) | 0.0030259 prot_Q53EU6 [extracellular] + pmet_HMR_0512 [cytosol] -> 1-acylglycerol-3P-5,8,11-eico [cytosol] + CoA [cytosol] | several | - | GPAT3 | -
(No3) | 0.0030259 prot_Q86UL3 [extracellular] + pmet_HMR_0512 [cytosol] -> 1-acylglycerol-3P-5,8,11-eico [cytosol] + CoA [cytosol] | several | - | GPAT4 | -
(arm) | heneicosanoyl-CoA + sn-glycerol-3-phosphate -> pmet_HMR_0513 | cytosol | - | GPAM or GPAT3 or GPAT4 | -
(No1) | 0.0030259 prot_Q9HCL2 [extracellular] + pmet_HMR_0513 [cytosol] -> 1-acylglycerol-3P-heneico [cytosol] + CoA [cytosol] | several | - | GPAM | -
(No2) | 0.0030259 prot_Q53EU6 [extracellular] + pmet_HMR_0513 [cytosol] -> 1-acylglycerol-3P-heneico [cytosol] + CoA [cytosol] | several | - | GPAT3 | -
(No3) | 0.0030259 prot_Q86UL3 [extracellular] + pmet_HMR_0513 [cytosol] -> 1-acylglycerol-3P-heneico [cytosol] + CoA [cytosol] | several | - | GPAT4 | -
(arm) | docosanoyl-CoA + sn-glycerol-3-phosphate -> pmet_HMR_0514 | cytosol | - | GPAM or GPAT3 or GPAT4 | -
(No1) | 0.0030259 prot_Q9HCL2 [extracellular] + pmet_HMR_0514 [cytosol] -> 1-acylglycerol-3P-docosa [cytosol] + CoA [cytosol] | several | - | GPAM | -
(No2) | 0.0030259 prot_Q53EU6 [extracellular] + pmet_HMR_0514 [cytosol] -> 1-acylglycerol-3P-docosa [cytosol] + CoA [cytosol] | several | - | GPAT3 | -
(No3) | 0.0030259 prot_Q86UL3 [extracellular] + pmet_HMR_0514 [cytosol] -> 1-acylglycerol-3P-docosa [cytosol] + CoA [cytosol] | several | - | GPAT4 | -
(arm) | (13Z)-docosenoyl-CoA + sn-glycerol-3-phosphate -> pmet_HMR_0515 | cytosol | - | GPAM or GPAT3 or GPAT4 | -
(No1) | 0.0030259 prot_Q9HCL2 [extracellular] + pmet_HMR_0515 [cytosol] -> 1-acylglycerol-3P-13-docose [cytosol] + CoA [cytosol] | several | - | GPAM | -
(No2) | 0.0030259 prot_Q53EU6 [extracellular] + pmet_HMR_0515 [cytosol] -> 1-acylglycerol-3P-13-docose [cytosol] + CoA [cytosol] | several | - | GPAT3 | -
(No3) | 0.0030259 prot_Q86UL3 [extracellular] + pmet_HMR_0515 [cytosol] -> 1-acylglycerol-3P-13-docose [cytosol] + CoA [cytosol] | several | - | GPAT4 | -
(arm) | (11Z)-docosenoyl-CoA + sn-glycerol-3-phosphate -> pmet_HMR_0516 | cytosol | - | GPAM or GPAT3 or GPAT4 | -
(No1) | 0.0030259 prot_Q9HCL2 [extracellular] + pmet_HMR_0516 [cytosol] -> 1-acylglycerol-3P-11-docose [cytosol] + CoA [cytosol] | several | - | GPAM | -
(No2) | 0.0030259 prot_Q53EU6 [extracellular] + pmet_HMR_0516 [cytosol] -> 1-acylglycerol-3P-11-docose [cytosol] + CoA [cytosol] | several | - | GPAT3 | -
(No3) | 0.0030259 prot_Q86UL3 [extracellular] + pmet_HMR_0516 [cytosol] -> 1-acylglycerol-3P-11-docose [cytosol] + CoA [cytosol] | several | - | GPAT4 | -
(arm) | sn-glycerol-3-phosphate + tricosanoyl-CoA -> pmet_HMR_0517 | cytosol | - | GPAM or GPAT3 or GPAT4 | -
(No1) | 0.0030259 prot_Q9HCL2 [extracellular] + pmet_HMR_0517 [cytosol] -> 1-acylglycerol-3P-trico [cytosol] + CoA [cytosol] | several | - | GPAM | -
(No2) | 0.0030259 prot_Q53EU6 [extracellular] + pmet_HMR_0517 [cytosol] -> 1-acylglycerol-3P-trico [cytosol] + CoA [cytosol] | several | - | GPAT3 | -
(No3) | 0.0030259 prot_Q86UL3 [extracellular] + pmet_HMR_0517 [cytosol] -> 1-acylglycerol-3P-trico [cytosol] + CoA [cytosol] | several | - | GPAT4 | -
(arm) | sn-glycerol-3-phosphate + tetracosanoyl-CoA -> pmet_HMR_0518 | cytosol | - | GPAM or GPAT3 or GPAT4 | -
(No1) | 0.0030259 prot_Q9HCL2 [extracellular] + pmet_HMR_0518 [cytosol] -> 1-acylglycerol-3P-tetraco [cytosol] + CoA [cytosol] | several | - | GPAM | -
(No2) | 0.0030259 prot_Q53EU6 [extracellular] + pmet_HMR_0518 [cytosol] -> 1-acylglycerol-3P-tetraco [cytosol] + CoA [cytosol] | several | - | GPAT3 | -
(No3) | 0.0030259 prot_Q86UL3 [extracellular] + pmet_HMR_0518 [cytosol] -> 1-acylglycerol-3P-tetraco [cytosol] + CoA [cytosol] | several | - | GPAT4 | -
(arm) | (15Z)-tetracosenoyl-CoA + sn-glycerol-3-phosphate -> pmet_HMR_0519 | cytosol | - | GPAM or GPAT3 or GPAT4 | -
(No1) | 0.0030259 prot_Q9HCL2 [extracellular] + pmet_HMR_0519 [cytosol] -> 1-acylglycerol-3P-15-tetra [cytosol] + CoA [cytosol] | several | - | GPAM | -
(No2) | 0.0030259 prot_Q53EU6 [extracellular] + pmet_HMR_0519 [cytosol] -> 1-acylglycerol-3P-15-tetra [cytosol] + CoA [cytosol] | several | - | GPAT3 | -
(No3) | 0.0030259 prot_Q86UL3 [extracellular] + pmet_HMR_0519 [cytosol] -> 1-acylglycerol-3P-15-tetra [cytosol] + CoA [cytosol] | several | - | GPAT4 | -
(arm) | hexacosanoyl-CoA + sn-glycerol-3-phosphate -> pmet_HMR_0520 | cytosol | - | GPAM or GPAT3 or GPAT4 | -
(No1) | 0.0030259 prot_Q9HCL2 [extracellular] + pmet_HMR_0520 [cytosol] -> 1-acylglycerol-3P-hexacosa [cytosol] + CoA [cytosol] | several | - | GPAM | -
(No2) | 0.0030259 prot_Q53EU6 [extracellular] + pmet_HMR_0520 [cytosol] -> 1-acylglycerol-3P-hexacosa [cytosol] + CoA [cytosol] | several | - | GPAT3 | -
(No3) | 0.0030259 prot_Q86UL3 [extracellular] + pmet_HMR_0520 [cytosol] -> 1-acylglycerol-3P-hexacosa [cytosol] + CoA [cytosol] | several | - | GPAT4 | -
(arm) | hexacosenoyl-CoA + sn-glycerol-3-phosphate -> pmet_HMR_0521 | cytosol | - | GPAM or GPAT3 or GPAT4 | -
(No1) | 0.0030259 prot_Q9HCL2 [extracellular] + pmet_HMR_0521 [cytosol] -> 1-acylglycerol-3P-hexecose [cytosol] + CoA [cytosol] | several | - | GPAM | -
(No2) | 0.0030259 prot_Q53EU6 [extracellular] + pmet_HMR_0521 [cytosol] -> 1-acylglycerol-3P-hexecose [cytosol] + CoA [cytosol] | several | - | GPAT3 | -

Subsystem: Glycerolipid metabolism